One subsystem of iUTI89_1310 (pascalaldo/bigg_models_data), a genome-scale metabolic model of an organism or community that the file does not name: 172 reactions and 150 genes.

1. arabinose-5-phosphate isomerase, EC 5.3.1.13
   D-Ribulose 5-phosphate ⇌ D-Arabinose 5-phosphate  (cytosol)
   Genes: UTI89_C3633 or UTI89_C3070

2. alpha-amylase
   1,4-alpha-D-glucan → Maltohexaose  (cytosol)
   Genes: UTI89_C2128

3. Amylomaltase (maltohexaose), EC 2.4.1.25
   Maltohexaose + Maltose → Maltoheptaose + D-Glucose  (cytosol)
   Genes: UTI89_C3917

4. D-glucose O-acetyltransferase, EC 2.3.1.79
   D-Glucose + Acetyl-CoA ⇌ 6-Acetyl-D-glucose + CoA  (cytosol)
   Genes: UTI89_C0486

5. xylose isomerase, EC 5.3.1.5
   D-Glucose ⇌ D-Fructose  (cytosol)
   Genes: UTI89_C4106

6. hexokinase (D-fructose:ATP), EC 2.7.1.1, 2.7.1.4
   D-Fructose + ATP → H+ + D-Fructose 6-phosphate + ADP  (cytosol)
   Genes: UTI89_C0415

7. Allulose 6-phosphate epimerase, EC 5.1.3, 5.1.3.-
   Allulose 6-phosphate ⇌ D-Fructose 6-phosphate  (cytosol)
   Genes: UTI89_C4681

8. D-fructose 6-phosphate phosphatase
   H2O + D-Fructose 6-phosphate → D-Fructose + Phosphate  (cytosol)
   Genes: UTI89_C0825

9. mannitol-1-phosphate 5-dehydrogenase, EC 1.1.1.17
   NAD+ + D-Mannitol 1-phosphate ⇌ D-Fructose 6-phosphate + H+ + NADH  (cytosol)
   Genes: UTI89_C4138

10. mannose-6-phosphate isomerase, EC 5.3.1.8
   D-Mannose 6-phosphate ⇌ D-Fructose 6-phosphate  (cytosol)
   Genes: UTI89_C1801

11. sorbitol-6-phosphate dehydrogenase, EC 1.1.1.140
   D-Sorbitol 6-phosphate + NAD+ ⇌ D-Fructose 6-phosphate + H+ + NADH  (cytosol)
   Genes: UTI89_C3067

12. Maltodextrin glucosidase (maltoheptaose), EC 3.2.1.20
   Maltoheptaose + H2O → Maltohexaose + D-Glucose  (cytosol)
   Genes: UTI89_C0425

13. Maltodextrin glucosidase (maltohexaose), EC 3.2.1.20
   Maltohexaose + H2O → Maltopentaose + D-Glucose  (cytosol)
   Genes: UTI89_C0425

14. Amylomaltase (maltopentaose), EC 2.4.1.25
   Maltose + Maltopentaose → Maltohexaose + D-Glucose  (cytosol)
   Genes: UTI89_C3917

15. Maltodextrin phosphorylase (maltohexaose), EC 2.4.1.1
   Phosphate + Maltohexaose ⇌ D-Glucose 1-phosphate + Maltopentaose  (cytosol)
   Genes: UTI89_C3918

16. Maltodextrin phosphorylase (maltopentaose), EC 2.4.1.1
   Phosphate + Maltopentaose ⇌ Maltotetraose + D-Glucose 1-phosphate  (cytosol)
   Genes: UTI89_C3918

17. Maltodextrin phosphorylase (maltoheptaose), EC 2.4.1.1
   Phosphate + Maltoheptaose ⇌ Maltohexaose + D-Glucose 1-phosphate  (cytosol)
   Genes: UTI89_C3918

18. phosphoglucomutase, EC 5.4.2.2, 5.4.2.5, 5.4.2.8
   D-Glucose 1-phosphate ⇌ D-Glucose 6-phosphate  (cytosol)
   Genes: UTI89_C3052 or UTI89_C0693

19. alpha,alpha-trehalose-phosphate synthase (UDP-forming), EC 2.4.1.15
   D-Glucose 6-phosphate + UDPglucose → H+ + UDP + alpha,alpha'-Trehalose 6-phosphate  (cytosol)
   Genes: UTI89_C2097

20. trehalose-6-phosphate hydrolase, EC 3.2.1.122, 3.2.1.93
   alpha,alpha'-Trehalose 6-phosphate + H2O → D-Glucose 6-phosphate + D-Glucose  (cytosol)
   Genes: UTI89_C4843

21. trehalose-phosphatase, EC 3.1.3.12
   alpha,alpha'-Trehalose 6-phosphate + H2O → Phosphate + Trehalose  (cytosol)
   Genes: UTI89_C2098

22. alpha,alpha-trehalase, EC 3.2.1.28
   H2O + Trehalose → 2 D-Glucose  (cytosol)
   Genes: UTI89_C4051

23. UDPglucose--hexose-1-phosphate uridylyltransferase, EC 2.7.7.12
   UDPglucose + alpha-D-Galactose 1-phosphate ⇌ UDPgalactose + D-Glucose 1-phosphate  (cytosol)
   Genes: UTI89_C0755

24. UDPglucose 4-epimerase, EC 5.1.3.2
   UDPglucose ⇌ UDPgalactose  (cytosol)
   Genes: UTI89_C0756

25. Amylomaltase (maltotetraose), EC 2.4.1.25
   Maltotetraose + Maltose → Maltopentaose + D-Glucose  (cytosol)
   Genes: UTI89_C3917

26. Maltodextrin glucosidase (maltopentaose), EC 3.2.1.20, 3.2.1.74
   H2O + Maltopentaose → Maltotetraose + D-Glucose  (cytosol)
   Genes: UTI89_C0425

27. Maltodextrin glucosidase (maltotetraose)
   Maltotetraose + H2O → Maltotriose + D-Glucose  (cytosol)
   Genes: UTI89_C0425

28. Amylomaltase (maltotriose), EC 2.4.1.25
   Maltotriose + Maltose → Maltotetraose + D-Glucose  (cytosol)
   Genes: UTI89_C3917

29. Maltodextrin glucosidase (maltotriose), EC 3.2.1.20
   Maltotriose + H2O → Maltose + D-Glucose  (cytosol)
   Genes: UTI89_C0425

30. maltose O-acetyltransferase, EC 2.3.1.79
   Acetyl-CoA + Maltose ⇌ CoA + Acetyl-maltose  (cytosol)
   Genes: UTI89_C0486

31. alpha-amylase (periplasm)
   1,4-alpha-D-glucan → Maltohexaose  (periplasm)
   Genes: UTI89_C4113

32. Arbutin 6-phosphate glucohydrolase, EC 3.2.1.86
   H2O + Arbutin 6-phosphate → Hydroquinone + D-Glucose 6-phosphate  (cytosol)
   Genes: UTI89_C3287

33. acetyl-CoA:acetoacetyl-CoA transferase, EC 2.8.3.8, 2.8.3.9
   Acetyl-CoA + Acetoacetate → Acetoacetyl-CoA + Acetate  (cytosol)
   Genes: UTI89_C2503 and UTI89_C2504

34. N-acetylmuramate 6-phosphate hydrolase, EC 4.2.1.126
   H2O + N-acetylmuramate 6-phosphate → N-Acetyl-D-glucosamine 6-phosphate + D-Lactate  (cytosol)
   Genes: UTI89_C2760

35. N-acetylglucosamine-6-phosphate deacetylase, EC 3.5.1.25
   N-Acetyl-D-glucosamine 6-phosphate + H2O → Acetate + D-Glucosamine 6-phosphate  (cytosol)
   Genes: UTI89_C0671

36. glucosamine-6-phosphate deaminase, EC 3.5.99.6
   H2O + D-Glucosamine 6-phosphate → D-Fructose 6-phosphate + Ammonium  (cytosol)
   Genes: UTI89_C0672

37. N-acetylmannosamine 6-phosphate epimerase, EC 5.1.3.9
   N-Acetyl-D-mannosamine 6-phosphate ⇌ N-Acetyl-D-glucosamine 6-phosphate  (cytosol)
   Genes: UTI89_C3653

38. N-Acetylneuraminate lyase, EC 4.1.3.3
   N-Acetylneuraminate → Pyruvate + N-Acetyl-D-mannosamine  (cytosol)
   Genes: UTI89_C3655

39. N-acetyl-D-mannosamine kinase, EC 2.7.1.60
   ATP + N-Acetyl-D-mannosamine → H+ + N-Acetyl-D-mannosamine 6-phosphate + ADP  (cytosol)
   Genes: UTI89_C3652

40. 2-dehydro-3-deoxy-6-phosphogalactonate aldolase, EC 4.1.2.21, 4.1.2.55
   2-Dehydro-3-deoxy-D-galactonate 6-phosphate ⇌ Pyruvate + Glyceraldehyde 3-phosphate  (cytosol)
   Genes: UTI89_C4244

41. Tagatose-bisphosphate aldolase, EC 4.1.2.40
   D-Tagatose 1,6-biphosphate ⇌ Dihydroxyacetone phosphate + Glyceraldehyde 3-phosphate  (cytosol)
   Genes: (UTI89_C3561 and UTI89_C3568) or (UTI89_C2368 and UTI89_C2369)

42. L-fuculose 1-phosphate aldolase, EC 4.1.2.17
   L-Fuculose 1-phosphate ⇌ Dihydroxyacetone phosphate + L-Lactaldehyde  (cytosol)
   Genes: UTI89_C3104 or UTI89_C3171

43. glycerol-3-phosphate dehydrogenase (NADP), EC 1.1.1.94
   Glycerol 3-phosphate + NADP+ ⇌ Dihydroxyacetone phosphate + H+ + NADPH  (cytosol)
   Genes: UTI89_C4149

44. Rhamnulose-1-phosphate aldolase, EC 4.1.2.19
   L-Rhamnulose 1-phosphate ⇌ Dihydroxyacetone phosphate + L-Lactaldehyde  (cytosol)
   Genes: UTI89_C4485

45. lactaldehyde dehydrogenase, EC 1.2.1.22
   L-Lactaldehyde + NAD+ + H2O → L-Lactate + 2 H+ + NADH  (cytosol)
   Genes: UTI89_C1637

46. lacaldehyde reductase (S-propane-1,2-diol forming), EC 1.1.1.77
   L-Lactaldehyde + H+ + NADH ⇌ NAD+ + (S)-Propane-1,2-diol  (cytosol)
   Genes: UTI89_C3170

47. methylisocitrate lyase, EC 4.1.3.30
   methylisocitrate ⇌ Pyruvate + Succinate  (cytosol)
   Genes: UTI89_C0363

48. Propanoyl-CoA: succinate CoA-transferase, EC 2.8.3.1
   Succinate + Propanoyl-CoA → Succinyl-CoA + Propionate (n-C3:0)  (cytosol)
   Genes: UTI89_C3303

49. acetate-CoA ligase (ADP-forming), EC 6.2.1.13
   CoA + Propionate (n-C3:0) + ATP → Phosphate + ADP + Propanoyl-CoA  (cytosol)
   Genes: UTI89_C4659

50. 2-methylcitrate synthase, EC 2.3.3.5
   Propanoyl-CoA + Oxaloacetate + H2O → CoA + 2-Methylcitrate + H+  (cytosol)
   Genes: UTI89_C0364

51. 2-methylcitrate dehydratase, EC 4.2.1.79
   2-Methylcitrate → H2O + cis-2-Methylaconitate  (cytosol)
   Genes: UTI89_C0365

52. 2-methylisocitrate dehydratase, EC 4.2.1.99
   cis-2-Methylaconitate + H2O ⇌ methylisocitrate  (cytosol)
   Genes: UTI89_C0131

53. Phosphate acetyltransferase, EC 2.3.1.222, 2.3.1.8
   Phosphate + Propanoyl-CoA → CoA + Propanoyl phosphate  (cytosol)
   Genes: UTI89_C2581

54. Propionate kinase, EC 2.7.2.15
   Propanoyl phosphate + ADP ⇌ ATP + Propionate (n-C3:0)  (cytosol)
   Genes: UTI89_C3550

55. Methylmalonyl-CoA mutase
   Succinyl-CoA → (S)-Methylmalonyl-CoA  (cytosol)
   Genes: UTI89_C3303

56. Methylmalonyl CoA mutase, EC 5.4.99.2
   Succinyl-CoA → R Methylmalonyl CoA  (cytosol)
   Genes: UTI89_C3303

57. adenosine hydrolase, EC 3.2.2.1, 3.2.2.7, 3.2.2.8
   Adenosine + H2O → D-Ribose + Adenine  (cytosol)
   Genes: UTI89_C0032

58. ribokinase, EC 2.7.1.15
   ATP + D-Ribose → alpha-D-Ribose 5-phosphate + ADP + H+  (cytosol)
   Genes: UTI89_C4307

59. phosphopentomutase, EC 5.4.2, 5.4.2.2, 5.4.2.7
   alpha-D-Ribose 1-phosphate ⇌ alpha-D-Ribose 5-phosphate  (cytosol)
   Genes: UTI89_C3878 or UTI89_C5154

60. ribose 5-phosphate phosphatase
   alpha-D-Ribose 5-phosphate + H2O → Phosphate + D-Ribose  (cytosol)
   Genes: UTI89_C0825

61. alcohol dehydrogenase (glycerol), EC 1.1.1.21, 1.1.1.72
   D-Glyceraldehyde + H+ + NADH ⇌ Glycerol + NAD+  (cytosol)
   Genes: UTI89_C0376

62. Glycerol dehydrogenase, EC 1.1.1.6
   Glycerol + NAD+ → Dihydroxyacetone + H+ + NADH  (cytosol)
   Genes: UTI89_C4536

63. Dihydroxyacetone phosphotransferase, EC 2.7.1.121
   Dihydroxyacetone + Phosphoenolpyruvate → Dihydroxyacetone phosphate + Pyruvate  (cytosol)
   Genes: UTI89_C1393 and UTI89_C1392 and UTI89_C1391 and UTI89_C2749 and UTI89_C2750

64. glycerol kinase, EC 2.7.1.30
   ATP + Glycerol → Glycerol 3-phosphate + H+ + ADP  (cytosol)
   Genes: UTI89_C4510

65. glycerol-3-phosphatase, EC 3.1.3.2, 3.1.3.21
   H2O + Glycerol 3-phosphate → Phosphate + Glycerol  (cytosol)
   Genes: UTI89_C0825

66. aldehyde dehydrogenase (propanal, NADP)
   Propanal + NADP+ + H2O → 2 H+ + Propionate (n-C3:0) + NADPH  (cytosol)
   Genes: UTI89_C4129

67. aldehyde dehydrogenase (butanal, NAD)
   Butanal + NAD+ + H2O → Butyrate (n-C4:0) + 2 H+ + NADH  (cytosol)

68. Acetyl-CoA:butyrate-CoA transferase, EC 2.8.3.8
   Acetyl-CoA + Butyrate (n-C4:0) → Acetate + Butanoyl-CoA  (cytosol)
   Genes: UTI89_C2503 and UTI89_C2504

69. Allose kinase, EC 2.7.1.55
   ATP + D-Allose → H+ + D-Allose 6-phosphate + ADP  (cytosol)
   Genes: UTI89_C4680

70. Allose 6-phosphate isomerase, EC 5.3.1.6
   D-Allose 6-phosphate ⇌ Allulose 6-phosphate  (cytosol)
   Genes: UTI89_C4685

71. allantoate amidohydrolase, EC 3.5.3.9
   2 H+ + 2 H2O + Allantoate → CO2 + (-)-Ureidoglycolate + 2 Ammonium  (cytosol)
   Genes: UTI89_C0544

72. ureidoglycolate dehydrogenase, EC 1.1.1.154, 1.1.1.350
   (-)-Ureidoglycolate + NAD+ → H+ + Oxalureate + NADH  (cytosol)
   Genes: UTI89_C0545

73. altronate hydrolase, EC 4.2.1.7
   D-Altronate → 2-Dehydro-3-deoxy-D-gluconate + H2O  (cytosol)
   Genes: UTI89_C3529

74. 2-dehydro-3-deoxygluconokinase, EC 2.7.1.178, 2.7.1.45
   2-Dehydro-3-deoxy-D-gluconate + ATP → ADP + H+ + 2-Dehydro-3-deoxy-D-gluconate 6-phosphate  (cytosol)
   Genes: UTI89_C4058

75. L-arabinose isomerase, EC 5.3.1.4, 5.3.1.5
   L-Arabinose ⇌ L-Ribulose  (cytosol)
   Genes: UTI89_C0067

76. L-ribulokinase (L-ribulose), EC 2.7.1.16
   ATP + L-Ribulose → L-Ribulose 5-phosphate + H+ + ADP  (cytosol)
   Genes: UTI89_C0068

77. L-ribulose-phosphate 4-epimerase, EC 5.1.3.4
   L-Ribulose 5-phosphate ⇌ D-Xylulose 5-phosphate  (cytosol)
   Genes: UTI89_C4798 or UTI89_C4127 or UTI89_C0066

78. L-ascorbate 6-phosphate lactonase, EC 3.1.1, 3.1.1.-
   L-ascorbate-6-phosphate + H2O → H+ + 3-keto-L-gulonate-6-phosphate  (cytosol)
   Genes: UTI89_C4792

79. 3-keto-L-gulonate 6-phosphate decarboxylase, EC 4.1.1.85
   H+ + 3-keto-L-gulonate-6-phosphate → CO2 + L-Xylulose 5-phosphate  (cytosol)
   Genes: UTI89_C4796 or UTI89_C4125

80. L-xylulose 5-phosphate 3-epimerase, EC 5.-.-.-, 5.1.3.22
   L-Xylulose 5-phosphate → L-Ribulose 5-phosphate  (cytosol)
   Genes: UTI89_C4797

81. Cytidine hydrolase, EC 3.2.2.3, 3.2.2.8
   Cytidine + H2O → D-Ribose + Cytosine  (cytosol)
   Genes: UTI89_C2436 or UTI89_C0647 or UTI89_C0032

82. 2,3-diaminopropionate amonnia lyase, EC 4.3.1.15
   2,3-diaminopropionate + H2O → Pyruvate + 2 Ammonium  (cytosol)
   Genes: UTI89_C3256

83. diacetylchitobiose-6-phosphate hydrolase
   diacetylchitobiose-6-phosphate + H2O → N-Acetyl-D-glucosamine + N-Acetyl-D-glucosamine 6-phosphate  (cytosol)
   Genes: UTI89_C1927

84. dihydropteridine reductase, EC 1.5.1.34
   3 H+ + NADPH + 6,7-Dihydropteridine ⇌ 5,6,7,8-tetrahydropteridine + NADP+  (cytosol)
   Genes: UTI89_C0578 Closed in the default model.

85. dihydropteridine reductase (NADH), EC 1.5.1.34
   3 H+ + 6,7-Dihydropteridine + NADH ⇌ 5,6,7,8-tetrahydropteridine + NAD+  (cytosol)
   Genes: UTI89_C0578 Closed in the default model.

86. 2,5-diketo-D-gluconate reductase
   2,5-diketo-D-gluconate + H+ + NADPH → 2-Dehydro-L-gulonate + NADP+  (cytosol)
   Genes: UTI89_C0226 or UTI89_C3432

87. 2-Dehydro-L-gulonate reductase to gluconate (NADH)
   2-Dehydro-L-gulonate + H+ + NADH → D-Gluconate + NAD+  (cytosol)
   Genes: UTI89_C4093

88. 5-dehydro-D-gluconate reductase, EC 1.1.1, 1.1.1.69
   5-Dehydro-D-gluconate + H+ + NADPH ⇌ D-Gluconate + NADP+  (cytosol)
   Genes: UTI89_C4873

89. gluconokinase, EC 2.7.1.12
   D-Gluconate + ATP → H+ + 6-Phospho-D-gluconate + ADP  (cytosol)
   Genes: UTI89_C4875 or UTI89_C3945

90. 2-Dehydro-L-gulonate reductase to gluconate (NADPH)
   2-Dehydro-L-gulonate + H+ + NADPH → D-Gluconate + NADP+  (cytosol)
   Genes: UTI89_C4093

91. 2-dehydro-L-gulonate reductase (NADH)
   2-Dehydro-L-gulonate + H+ + NADH → L-Idonate + NAD+  (cytosol)
   Genes: UTI89_C4093

92. L-idonate 5-dehydrogenase, EC 1.1.1.264, 1.1.1.366
   5-Dehydro-D-gluconate + H+ + NADH ⇌ NAD+ + L-Idonate  (cytosol)
   Genes: UTI89_C4874

93. 2-dehydro-L-gulonate reductase (NADPH)
   2-Dehydro-L-gulonate + H+ + NADPH → L-Idonate + NADP+  (cytosol)
   Genes: UTI89_C4093

94. 2,5-diketo-D-gluconate reductase (NADH)
   2,5-diketo-D-gluconate + H+ + NADH → 5-Dehydro-D-gluconate + NAD+  (cytosol)
   Genes: UTI89_C4093

95. L-indonate 5-dehydrogenase (NADP), EC 1.1.1.264
   5-Dehydro-D-gluconate + H+ + NADPH → L-Idonate + NADP+  (cytosol)
   Genes: UTI89_C4874

96. 2,5-diketo-D-gluconate reductase (NADPH), EC 1.1.1, 1.1.1.215
   2,5-diketo-D-gluconate + H+ + NADPH → 5-Dehydro-D-gluconate + NADP+  (cytosol)
   Genes: UTI89_C4093

97. 2,3 dioxo-L-gulonate reductase, EC 1.1.1.130
   2,3-Dioxo-L-gulonate + H+ + NADH → 3-Dehydro-L-gulonate + NAD+  (cytosol)
   Genes: UTI89_C4117

98. 3-keto-L-gulonate kinase, EC 2.7.1.53
   3-Dehydro-L-gulonate + ATP → H+ + ADP + 3-keto-L-gulonate-6-phosphate  (cytosol)
   Genes: UTI89_C4124

99. D(-)-tartrate dehydratase, EC 4.2.1.81
   D-tartrate → Oxaloacetate + H2O  (cytosol)
   Genes: UTI89_C1800

100. L-fucose isomerase, EC 5.3.1.3
   L-Fucose ⇌ L-fuculose  (cytosol)
   Genes: UTI89_C3174

101. L-fuculokinase, EC 2.7.1.51
   ATP + L-fuculose → L-Fuculose 1-phosphate + H+ + ADP  (cytosol)
   Genes: UTI89_C3175

102. fructose-1-phosphate kinase, EC 2.7.1.56
   D-Fructose 1-phosphate + ATP → H+ + ADP + D-Fructose 1,6-bisphosphate  (cytosol)
   Genes: UTI89_C2443

103. glycerol-2-phosphate phosphatase, EC 3.1.3.19
   H2O + Glycerol 2-phosphate → Phosphate + Glycerol  (cytosol)
   Genes: UTI89_C2855

104. glycerol 2-phosphate phosphatase (periplasmic), EC 3.1.3.19
   Glycerol 2-phosphate + H2O → Glycerol + Phosphate  (periplasm)
   Genes: UTI89_C4641

105. galactarate dehydratase, EC 4.2.1.42
   D-Galactarate → H2O + 5-Dehydro-4-deoxy-D-glucarate  (cytosol)
   Genes: UTI89_C3559

106. 5-dehydro-4-deoxyglucarate aldolase, EC 4.1.2.20
   5-Dehydro-4-deoxy-D-glucarate → 2-Hydroxy-3-oxopropanoate + Pyruvate  (cytosol)
   Genes: UTI89_C3557

107. hydroxypyruvate isomerase, EC 5.3.1.22
   Hydroxypyruvate ⇌ 2-Hydroxy-3-oxopropanoate  (cytosol)
   Genes: UTI89_C0537

108. tartronate semialdehyde reductase, EC 1.1.1, 1.1.1.60
   H+ + 2-Hydroxy-3-oxopropanoate + NADH ⇌ (R)-Glycerate + NAD+  (cytosol)
   Genes: UTI89_C0538 or UTI89_C3556

109. L-galactonate oxidoreductase, EC 1.1.1.
   L-Galactonate + NAD+ → H+ + D-Tagaturonate + NADH  (cytosol)
   Genes: UTI89_C5064

110. glucuronate isomerase (D-galacturonate), EC 5.3.1.12
   D-Galacturonate ⇌ D-Tagaturonate  (cytosol)
   Genes: UTI89_C3530

111. tagaturonate reductase, EC 1.1.1.58
   NAD+ + D-Altronate ⇌ H+ + D-Tagaturonate + NADH  (cytosol)
   Genes: UTI89_C1740

112. galactonate dehydratase, EC 4.2.1.140, 4.2.1.6
   D-Galactonate → H2O + 2-Dehydro-3-deoxy-D-galactonate  (cytosol)
   Genes: UTI89_C4243

113. 2-dehydro-3-deoxygalactonokinase, EC 2.7.1.178, 2.7.1.58
   ATP + 2-Dehydro-3-deoxy-D-galactonate → H+ + 2-Dehydro-3-deoxy-D-galactonate 6-phosphate + ADP  (cytosol)
   Genes: UTI89_C4245

114. aldose-1-epimerase, EC 5.1.3.3
   beta D-Galactose → D-Galactose  (periplasm)
   Genes: UTI89_C0753

115. a-galactosidase (melibiose), EC 3.2.1.22
   H2O + Melibiose → D-Galactose + D-Glucose  (cytosol)
   Genes: UTI89_C4713

116. galactokinase, EC 2.7.1.6
   D-Galactose + ATP ⇌ H+ + ADP + alpha-D-Galactose 1-phosphate  (cytosol)
   Genes: UTI89_C2317 or UTI89_C0754

117. glucarate dehydratase, EC 4.2.1.40
   D-Glucarate → H2O + 5-Dehydro-4-deoxy-D-glucarate  (cytosol)
   Genes: UTI89_C3158 or UTI89_C3157

118. Galactitol-1-phosphate dehydrogenase, EC 1.1.1.251, 1.1.1.
   Galactitol 1-phosphate + NAD+ ⇌ D-Tagatose 6-phosphate + H+ + NADH  (cytosol)
   Genes: UTI89_C2364

119. Phosphofructokinase, EC 2.7.1.11, 2.7.1.144, 2.7.1.56
   D-Tagatose 6-phosphate + ATP → H+ + ADP + D-Tagatose 1,6-biphosphate  (cytosol)
   Genes: UTI89_C4499

120. glucuronate isomerase (D-glucuronate), EC 5.3.1.12
   D-Glucuronate ⇌ D-Fructuronate  (cytosol)
   Genes: UTI89_C3530

121. Mannonate oxidoreductase, EC 1.1.1.57
   D-Mannonate + NAD+ ⇌ D-Fructuronate + H+ + NADH  (cytosol)
   Genes: UTI89_C5019

122. Hydroxypyruvate reductase (NADH), EC 1.1.1.26, 1.1.1.29, 1.1.1.81
   Hydroxypyruvate + H+ + NADH → (R)-Glycerate + NAD+  (cytosol)
   Genes: UTI89_C1154 or UTI89_C4093

123. Hydroxypyruvate reductase (NADPH), EC 1.1.1, 1.1.1.79, 1.1.1.81
   Hydroxypyruvate + H+ + NADPH → (R)-Glycerate + NADP+  (cytosol)
   Genes: UTI89_C1154 or UTI89_C4093

124. Acetyl-CoA:hexanoate-CoA transferase, EC 2.8.3.8
   Acetyl-CoA + Hexanoate (n-C6:0) → Hexanoyl-CoA (n-C6:0CoA) + Acetate  (cytosol)
   Genes: UTI89_C2503 and UTI89_C2504

125. b-galactosidase, EC 3.2.1.108, 3.2.1.23
   H2O + Lactose → D-Galactose + D-Glucose  (cytosol)
   Genes: UTI89_C0371

126. b-galactosidase, EC 3.2.1.108, 3.2.1.23
   H2O + Lactose → D-Glucose + D-Galactose  (periplasm)
   Genes: UTI89_C2406

127. Lyxose isomerase, EC 5.3.1.-
   L-Lyxose → L-Xylulose  (cytosol)
   Genes: UTI89_C4486

128. L-xylulokinase, EC 2.7.1.53
   ATP + L-Xylulose → H+ + L-Xylulose 5-phosphate + ADP  (cytosol)
   Genes: UTI89_C0068 or UTI89_C4124

129. malate decarboxylating oxidoreductase (decarboxylating), EC 1.1.1.83
   NAD+ + D-Malate → CO2 + Pyruvate + NADH  (cytosol)
   Genes: UTI89_C1997

130. D-mannonate hydrolyase, EC 4.2.1.8
   D-Mannonate → H2O + 2-Dehydro-3-deoxy-D-gluconate  (cytosol)
   Genes: UTI89_C5018

131. 2-Oxobutanoate formate lyase, EC 2.3.1, 2.3.1.54
   CoA + 2-Oxobutanoate → Formate + Propanoyl-CoA  (cytosol)
   Genes: ((UTI89_C0973 and UTI89_C0974) and UTI89_C2901) or (UTI89_C0973 and UTI89_C0974) or (UTI89_C0973 and UTI89_C3549)

132. Formyl-CoA Transferase, EC 2.8.3.16
   Oxalate + Formyl-CoA ⇌ Oxalyl-CoA + Formate  (cytosol)
   Genes: UTI89_C2706

133. Oxalyl-CoA decarboxylase, EC 4.1.1.8
   H+ + Oxalyl-CoA → CO2 + Formyl-CoA  (cytosol)
   Genes: UTI89_C2705

134. Phosphoglycolate phosphatase, EC 3.1.3.18
   2-Phosphoglycolate + H2O → Glycolate + Phosphate  (cytosol)
   Genes: UTI89_C3883

135. Glycolate oxidase
   Ubiquinone-8 + Glycolate → Ubiquinol-8 + Glyoxylate  (cytosol)
   Genes: UTI89_C3394 and glcF and glcE

136. Glycolate oxidase
   Menaquinone 8 + Glycolate → Glyoxylate + Menaquinol 8  (cytosol)
   Genes: UTI89_C3394 and glcF and glcE

137. Glycolate oxidase
   Glycolate + 2-Demethylmenaquinone 8 → 2-Demethylmenaquinol 8 + Glyoxylate  (cytosol)
   Genes: UTI89_C3394 and glcF and glcE

138. Phytase (periplasm)
   6 H2O + myo-Inositol hexakisphosphate → myo-Inositol + 6 Phosphate  (periplasm)
   Genes: UTI89_C1049

139. phosphomannomutase, EC 5.4.2.8
   D-Mannose 1-phosphate ⇌ D-Mannose 6-phosphate  (cytosol)
   Genes: UTI89_C2321

140. mannose 6-phosphate phosphatase
   D-Mannose 6-phosphate + H2O → Phosphate + D-Mannose  (cytosol)
   Genes: UTI89_C0825

141. hexokinase (D-mannose:ATP), EC 2.7.1.1, 2.7.1.7
   ATP + D-Mannose → H+ + D-Mannose 6-phosphate + ADP  (cytosol)

142. phosphopentomutase 2 (deoxyribose), EC 5.4.2.7
   2-Deoxy-D-ribose 1-phosphate ⇌ 2-Deoxy-D-ribose 5-phosphate  (cytosol)
   Genes: UTI89_C5154

143. deoxyribose-phosphate aldolase, EC 4.1.2.4
   2-Deoxy-D-ribose 5-phosphate → Glyceraldehyde 3-phosphate + Acetaldehyde  (cytosol)
   Genes: UTI89_C5152

144. aldehyde dehydrogenase (acetaldehyde, NADP), EC 1.2.1.-, 1.2.1.4, 1.2.1.5
   Acetaldehyde + NADP+ + H2O → 2 H+ + Acetate + NADPH  (cytosol)
   Genes: UTI89_C4129

145. ribose 1-phosphokinase
   alpha-D-Ribose 1-phosphate + ATP → H+ + D-Ribose 1,5-bisphosphate + ADP  (cytosol)

146. ribose-1,5-bisphosphokinase, EC 2.7.4.23
   D-Ribose 1,5-bisphosphate + ATP → 5-Phospho-alpha-D-ribose 1-diphosphate + ADP  (cytosol)
   Genes: UTI89_C4689

147. ribose 5-phosphate phosphatase
   H2O + alpha-D-Ribose 5-phosphate → D-Ribose + Phosphate  (periplasm)
   Genes: UTI89_C4641

148. L-rhamnose isomerase, EC 5.3.1.14
   L-Rhamnose ⇌ L-Rhamnulose  (cytosol)
   Genes: UTI89_C4486

149. rhamnulokinase, EC 2.7.1.5
   ATP + L-Rhamnulose → H+ + ADP + L-Rhamnulose 1-phosphate  (cytosol)
   Genes: UTI89_C4487

150. L(+)-tartrate dehydratase, EC 4.2.1.32
   L-tartrate → H2O + Oxaloacetate  (cytosol)
   Genes: UTI89_C3497 and UTI89_C3498

151. Taurine dioxygenase, EC 1.14.11.17
   Taurine + O2 + 2-Oxoglutarate → CO2 + Succinate + Sulfite + H+ + Aminoacetaldehyde  (cytosol)
   Genes: UTI89_C0387

152. alpha,alpha-trehalase (periplasm), EC 3.2.1.28
   H2O + Trehalose → 2 D-Glucose  (periplasm)
   Genes: UTI89_C1389

153. UDP-N-acetyl-D-galactosamine pyrophosphohydrolase (periplasm), EC 3.6.1.45
   UDP-N-acetyl-D-galactosamine + H2O → N-Acetyl-D-galactosamine 1-phosphate + UMP + 2 H+  (periplasm)
   Genes: UTI89_C0508

154. N-acetyl-D-galactosamine 1-phosphatase (periplasm), EC 3.1.3.10
   H2O + N-Acetyl-D-galactosamine 1-phosphate → Phosphate + N-Acetyl-D-galactosamine  (periplasm)

155. UDP-N-acetyl-D-glucosamine pyrophosphohydrolase (periplasm), EC 3.6.1.45
   H2O + UDP-N-acetyl-D-glucosamine → UMP + N-Acetyl-D-glucosamine 1-phosphate + 2 H+  (periplasm)
   Genes: UTI89_C0508

156. N-acetyl-D-glucosamine 1-phosphatase (periplasm), EC 3.1.3.10
   H2O + N-Acetyl-D-glucosamine 1-phosphate → N-Acetyl-D-glucosamine + Phosphate  (periplasm)

157. UDPgalactose pyrophosphohydrolase, EC 3.6.1.45
   H2O + UDPgalactose → UMP + alpha-D-Galactose 1-phosphate + 2 H+  (periplasm)
   Genes: UTI89_C0508

158. D-galactose 1-phosphatase, EC 3.1.3.94
   H2O + alpha-D-Galactose 1-phosphate → Phosphate + D-Galactose  (periplasm)
   Genes: UTI89_C1065

159. UDPglucose pyrophosphohydrolase, EC 3.6.1.45, 3.6.1.8, 3.6.1.9
   H2O + UDPglucose → D-Glucose 1-phosphate + UMP + 2 H+  (periplasm)
   Genes: UTI89_C0508

160. UDP-D-glucuronate pyrophosphohydrolase (periplasm)
   H2O + UDP-D-glucuronate → UMP + 2 H+ + D-Glucuronate 1-phosphate  (periplasm)
   Genes: UTI89_C0508

161. Glucuronate 1-phosphate phosphatase (periplasm)
   H2O + D-Glucuronate 1-phosphate → Phosphate + D-Glucuronate  (periplasm)

162. Uridine hydrolase, EC 3.2.2.3
   Uridine + H2O → Uracil + D-Ribose  (cytosol)
   Genes: UTI89_C2436 or UTI89_C0647 or UTI89_C0032

163. xylose isomerase, EC 5.3.1.5
   D-Xylose ⇌ D-Xylulose  (cytosol)
   Genes: UTI89_C4106

164. xylulokinase, EC 2.7.1.17
   ATP + D-Xylulose → D-Xylulose 5-phosphate + H+ + ADP  (cytosol)
   Genes: UTI89_C0068 or UTI89_C4105

165. D Tagatose 1 phosphate kinase
   D-Tagatose-1-phosphate + ATP → H+ + ADP + D-Tagatose 1,6-biphosphate  (cytosol)
   Genes: UTI89_C1916

166. Arginine deiminase
   H2O + L-Arginine → Ammonium + L-Citrulline  (cytosol)
   Genes: UTI89_C4857

167. chitobiose-6-phosphate hydrolase
   chitobiose-6-phosphate + H2O → N-Acetyl-D-glucosamine + N-Acetyl-D-glucosamine 6-phosphate  (cytosol)
   Genes: UTI89_C1927 Closed in the default model.

168. Salicin hydrolase, EC 3.2.1.21
   H2O + Salicin → D-Glucose + 2 Hydroxymethyl phenol  (cytosol)
   Genes: UTI89_C1752

169. cellobiose hydrolase, EC 3.2.1.86
   Cellobiose 6 phosphate → D-Glucose 6-phosphate + D-Glucose  (cytosol)
   Genes: UTI89_C1752

170. cellobiose hydrolase, EC 3.2.1.21, 3.2.1.74
   Cellobiose → 2 D-Glucose  (cytosol)
   Genes: UTI89_C1752

171. L-fucose isomerase, EC 5.3.1.3
   D-Arabinose ⇌ D-Ribulose  (cytosol)
   Genes: UTI89_C3174

172. Galactosamine-6-phosphate isomerase
   N Acetyl D galactosamine 6 phosphate → D-Tagatose 6-phosphate  (cytosol)
   Genes: UTI89_C3572

Subsystem: Alternate Carbon Metabolism